One subsystem of 91891.57 (emmamglass/PATHGENN), a genome-scale metabolic model of Legionella pneumophila subsp. pneumophila: 26 reactions and 33 genes.
The model file names no subsystems; reactions are grouped by the subsystem or pathway that their identifiers have in BiGG, VMH, KEGG or MetaCyc, so a group may be only a fragment of its pathway.
The model names genes by KEGG entries, such as hsw:Hsw_PA0101. These are probably homologs, not this organism's own genes.

1. ATP:L-homoserine O-phosphotransferase, EC 2.7.1.39
   L-Homoserine + ATP => O-Phospho-L-homoserine + ADP + H+  (cytosol)
   Genes: hsw:Hsw_PA0101 or rlu:RLEG12_14385

2. O-Phospho-L-homoserine phospho-lyase (adding water), EC 4.2.3.1, 4.2.99.2
   H2O + O-Phospho-L-homoserine => Phosphate + L-Threonine  (cytosol)
   Genes: lpp:lpp1613

3. L-Threonine:NAD+ oxidoreductase, EC 1.1.1.103
   L-Threonine + NAD <=> L-2-Amino-acetoacetate + NADH + H+  (cytosol)
   Genes: lpp:lpp0757

4. Acetyl-Coa:Glycine C-Acetyltransferase, EC 2.3.1.29
   Acetyl-CoA + Glycine <=> CoA + L-2-Amino-acetoacetate  (cytosol)
   Genes: lpe:lp12_0710

5. choline,reduced-ferredoxin:oxygen oxidoreductase, EC 1.14.15.7
   O2 + 2 H+ + Choline + 2 Reducedferredoxin <=> Betaine aldehyde + 2 H2O + 2 Oxidizedferredoxin  (cytosol)
   Genes: lpo:LPO_2288

6. Betaine-Aldehyde Dehydrogenase, EC 1.2.1.8
   H2O + NAD + Betaine aldehyde <=> BET + NADH + 2 H+  (cytosol)
   Genes: lpp:lpp0308

7. P-Cumic Alcohol:Nadp+ Oxidoreductase, EC 1.2.1.8
   H2O + NADP + Betaine aldehyde <=> NADPH + 2 H+ + BET  (cytosol)
   Genes: lpp:lpp0308

8. D-Glycerate Dehydrogenase, EC 1.1.1.79, 1.1.1.81
   Glycerate + NADP <=> Hydroxypyruvate + NADPH + H+  (cytosol)
   Genes: lpp:lpp2733

9. D-Glycerate Dehydrogenase, EC 1.1.1.26, 1.1.1.29, 1.1.1.81
   NAD + Glycerate <=> NADH + H+ + Hydroxypyruvate  (cytosol)
   Genes: lpp:lpp2733

10. R09800, EC 3.5.4.44
   Ectoine + H2O <=> (2S)-2-acetamido-4-aminobutanoate  (cytosol)
   Genes: rel:REMIM1_PC00109 or htq:FRZ44_35360 or hgi:ABY42_16910

11. N2-acetyl-L-2,4-diaminobutanoate amidohydrolase, EC 3.5.1.-, 3.5.1.125
   H2O + (2S)-2-acetamido-4-aminobutanoate <=> L-2,4-Diaminobutyrate + Acetate  (cytosol)
   Genes: daa:AKL17_0185

12. L-2,4-diaminobutyrate:2-oxoglutarate 4-aminotransferase, EC 2.6.1.-, 2.6.1.76
   L-Glutamate + L-Aspartate4-semialdehyde <=> 2-Oxoglutarate + L-2,4-Diaminobutyrate  (cytosol)
   Genes: mmob:F6R98_00885

13. 3Php Transaminase, EC 2.6.1.52
   phosphoserine + 2-Oxoglutarate <=> 3-Phosphonooxypyruvate + L-Glutamate  (cytosol)
   Genes: lph:LPV_1535

14. Phosphoglycerate Dehydrogenase, EC 1.1.1.95
   NAD + 3-Phosphoglycerate <=> NADH + H+ + 3-Phosphonooxypyruvate  (cytosol)
   Genes: lpp:lpp0312

15. rxn07840, EC 1.14.11.-, 1.14.11.55
   O2 + 2-Oxoglutarate + Ectoine => 5-Hydroxyectoine + CO2 + Succinate  (cytosol)
   Genes: cate:C2869_05370 or gai:IMCC3135_09590

16. D-Serine Ammonia-Lyase, EC 4.3.1.18
   D-Serine => NH3 + Pyruvate  (cytosol)
   Genes: pts:CUJ90_02050

17. Tryptophan Synthase, EC 4.2.1.20
   L-Serine + Indoleglycerol phosphate <=> H2O + L-Tryptophan + Glyceraldehyde3-phosphate  (cytosol)
   Genes: lpp:lpp1269 or lph:LPV_1418

18. Aspartate Kinase, EC 2.7.2.4
   ATP + L-Aspartate <=> 4-Phospho-L-aspartate + ADP  (cytosol)
   Genes: lpn:lpg1811

19. Aspartate-Semialdehyde Dehydrogenase, EC 1.2.1.11
   NADPH + H+ + 4-Phospho-L-aspartate <=> L-Aspartate4-semialdehyde + NADP + Phosphate  (cytosol)
   Genes: lpn:lpg2302 or kci:CKCE_0405

20. Cdp-Diacylglycerol:L-Serine 3-Phosphatidyltransferase, EC 2.7.8.8
   L-Serine + CDP-diacylglycerol <=> CMP + H+ + ps_BS  (cytosol)
   Genes: lph:LPV_0576

21. 5,10-Methylenetetrahydrofolate:glycine hydroxymethyltransferase, EC 2.1.2.1
   L-Serine + Tetrahydrofolate <=> H2O + Glycine + 5-10-Methylenetetrahydrofolate  (cytosol)
   Genes: lpn:lpg0725

22. Glycine-Cleavage Complex (Lipoylprotein), Mitochondrial, EC 1.4.4.2
   Glycine + H+ + Lipoylprotein <=> S-Aminomethyldihydrolipoylprotein + CO2  (cytosol)
   Genes: lpp:lpp0130 or lpp:lpp0128

23. S-Aminomethyldihydrolipoylprotein:(6S)-Tetrahydrofolate Aminomethyltransferase (Ammonia-Forming), EC 2.1.2.10
   Tetrahydrofolate + S-Aminomethyldihydrolipoylprotein <=> NH3 + 5-10-Methylenetetrahydrofolate + Dihydrolipolprotein  (cytosol)
   Genes: lpp:lpp0132

24. dihydrolipoylprotein:NAD+ oxidoreductase, EC 1.8.1.4
   Dihydrolipolprotein + NAD <=> Lipoylprotein + NADH + H+  (cytosol)
   Genes: tfr:BR63_11035 or crs:FQB35_02735 or lph:LPV_1634

25. L-Serine Ammonia-Lyase, EC 4.2.1.13, 4.3.1.17, 4.3.1.19
   L-Serine => NH3 + Pyruvate  (cytosol)
   Genes: lpn:lpg0790

26. Aminoacetone:Oxygen Oxidoreductase(Deaminating), EC 1.4.3.21, 1.4.3.4
   Aminoacetone + H2O + O2 => NH3 + H2O2 + 2-Oxopropanal  (cytosol)
   Genes: lpu:LPE509_00105

Subsystem: Glycine, serine and threonine metabolism